One subsystem of Lactobacillus salivarius strain CCuG47825 (Tjmoutinho/Lactobacillus), a genome-scale metabolic model of Ligilactobacillus salivarius: 3 reactions and 6 genes.
The model file names no subsystems; reactions are grouped by the subsystem or pathway that their identifiers have in BiGG, VMH, KEGG or MetaCyc, so a group may be only a fragment of its pathway.

1. ATP:acetate phosphotransferase, EC 2.7.2.1, 2.7.2.15
   ATP + Acetate ⇌ ADP + Acetylphosphate  (cytosol)
   Genes: 1624__SBML_DOT>SBML_DOT__peg_._1471 or 1624__SBML_DOT>SBML_DOT__peg_._1955

2. acetyl-CoA:phosphate acetyltransferase, EC 2.3.1.8
   Phosphate + Acetyl-CoA ⇌ CoA + Acetylphosphate  (cytosol)
   Genes: 1624__SBML_DOT>SBML_DOT__peg_._1432

3. L-arginine:taurine amidinotransferase, EC 2.1.4.1
   L-Arginine + Taurine ⇌ Ornithine + Taurocyamine  (cytosol)
   Genes: 1624__SBML_DOT>SBML_DOT__peg_._1757 or 1624__SBML_DOT>SBML_DOT__peg_._1758 or 1624__SBML_DOT>SBML_DOT__peg_._1914

Genes: 1624__SBML_DOT>SBML_DOT__peg_._1471, 1624__SBML_DOT>SBML_DOT__peg_._1955, 1624__SBML_DOT>SBML_DOT__peg_._1757, 1624__SBML_DOT>SBML_DOT__peg_._1758, 1624__SBML_DOT>SBML_DOT__peg_._1914, 1624__SBML_DOT>SBML_DOT__peg_._1432

Subsystem: Taurine and hypotaurine metabolism